Nitrotoluene degradation - Pseudomonas sp. Stari2
KEGG pathway psdt00633
Organism: Pseudomonas sp. Stari2 (Prokaryotes > Bacteria > other Gammaproteobacteria > Pseudomonas)
Derived from the reference map by orthology, which does not show that the pathway is active here.
Only part of this genome's gene assignments is listed here.
Class: Metabolism > Xenobiotics biodegradation and metabolism

Reactions:
  Trinitrotoluene => 4-Hydroxylamino-2,6-dinitrotoluene. Trinitrotoluene + 2 NADPH + 2 H+ <=> 4-Hydroxylamino-2,6-dinitrotoluene + 2 NADP+ + H2O (R08014, EC 1.-.-.-). Catalysed by N-ethylmaleimide reductase: NH234_12865.
  Trinitrotoluene => 4-Hydroxylamino-2,6-dinitrotoluene. Trinitrotoluene + 2 NADH + 2 H+ <=> 4-Hydroxylamino-2,6-dinitrotoluene + 2 NAD+ + H2O (R08017, EC 1.-.-.-). Catalysed by N-ethylmaleimide reductase: NH234_12865.
  Trinitrotoluene => 2-Hydroxylamino-4,6-dinitrotoluene. Trinitrotoluene + 2 NADH + 2 H+ <=> 2-Hydroxylamino-4,6-dinitrotoluene + 2 NAD+ + H2O (R08042, EC 1.-.-.-). Catalysed by N-ethylmaleimide reductase: NH234_12865.
